Lysine metabolism in Staphylococcus aureus subsp aureus CIG1242
Subsystem of AGORA2 Staphylococcus aureus subsp aureus CIG1242, a genome-scale metabolic model of Staphylococcus aureus subsp aureus CIG1242, version 2.01. It holds 7 reactions and 8 genes.

1. 4-hydroxy-tetrahydrodipicolinate synthase
   L-Aspartate 4-semialdehyde + Pyruvate ⇌ 4-hydroxy-tetrahydrodipicolinate + H2O + H+  (cytosol)
   Genes: 931436.3.1442.peg

2. 4-hydroxy-tetrahydrodipicolinate reductase
   4-hydroxy-tetrahydrodipicolinate + H+ + NADH ⇌ H2O + NAD+ + 2,3,4,5-Tetrahydrodipicolinate  (cytosol)
   Genes: 931436.3.1443.peg

3. L,L-diaminopimelate aminotransferase (irreversible)
   L-glutamate + H2O + H+ + 2,3,4,5-Tetrahydrodipicolinate → LL-2,6-Diaminoheptanedioate + 2-Oxoglutarate  (cytosol)
   Genes: 931436.3.1444.peg

4. diaminopimelate epimerase, EC 5.1.1.7
   LL-2,6-Diaminoheptanedioate ⇌ meso-2,6-Diaminoheptanedioate  (cytosol)
   Genes: DH55_RS11290
   MetaNetX MNXR1432

5. diaminopimelate decarboxylase, EC 4.1.1.20
   meso-2,6-Diaminoheptanedioate + H+ → CO2 + L-lysine  (cytosol)
   Genes: 931436.3.1803_21.peg
   MetaNetX MNXR1430

6. Acetyl-L,L-diaminopimelate aminotransferase, EC 2.6.1.-
   2-Oxoglutarate + N6-Acetyl-LL-2,6-diaminoheptanedioate ⇌ N Acetyl L 2 amino 6 oxopimelate + L-glutamate  (cytosol)
   Genes: 931436.3.1445.peg or 931436.3.2379.peg
   MetaNetX MNXR36038

7. N-acetyl-L,L-diaminopimelate deacetylase irreversible
   H2O + N6-Acetyl-LL-2,6-diaminoheptanedioate → LL-2,6-Diaminoheptanedioate + Acetate  (cytosol)
   Genes: 931436.3.1446_18.peg